Phosphonate and phosphinate metabolism in Lactiplantibacillus plantarum
Subsystem of Lactobacillus plantarum strain DSM 2601 (Tjmoutinho/Lactobacillus), a genome-scale metabolic model of Lactiplantibacillus plantarum. It holds 3 reactions and 3 genes.
The model file names no subsystems; reactions are grouped by the subsystem or pathway that their identifiers have in BiGG, VMH, KEGG or MetaCyc, so a group may be only a fragment of its pathway.

1. CTP:ethanolamine-phosphate cytidylyltransferase, EC 2.7.7.14
   CTP + Ciliatine <=> PPi + H+ + CMPciliatine  (cytosol)
   Genes: 1590_._345_._peg_._74

2. (2-Aminoethyl)phosphonate:pyruvate aminotransferase, EC 2.6.1.37
   Pyruvate + Ciliatine <=> L-Alanine + Phosphonoacetaldehyde  (cytosol)
   Genes: 1590_._345_._peg_._2846

3. 2-Phosphonoacetaldehyde phosphonohydrolase, EC 3.11.1.1
   H2O + Phosphonoacetaldehyde => Phosphate + H+ + Acetaldehyde  (cytosol)
   Genes: 1590_._345_._peg_._2847

Genes: 1590_._345_._peg_._74, 1590_._345_._peg_._2847, 1590_._345_._peg_._2846